One subsystem of iAF1260 (SysBioChalmers/nomenclature-toolbox), a genome-scale metabolic model of Escherichia coli str. K-12 substr. MG1655: 18 reactions and 19 genes.

1. Aspartate kinase, EC 2.7.2.4
   L-Aspartate + ATP ⇌ 4-Phospho-L-aspartate + ADP  (cytosol)
   Genes: thrA [b0002] or lysC [b4024] or metL [b3940]

2. Aspartate-semialdehyde dehydrogenase, EC 1.2.1.11
   L-Aspartate 4-semialdehyde + NADP+ + Phosphate ⇌ 4-Phospho-L-aspartate + H+ + NADPH  (cytosol)
   Genes: asd [b3433]

3. L-allo-threonine dehydrogenase, EC 1.1.1.381
   L-Allo-threonine + NADP+ ⇌ L-2-Amino-3-oxobutanoate + H+ + NADPH  (cytosol)
   Genes: ydfG [b1539]

4. L-2-amino-3-oxobutanoate decarboxylation (spontaneous), EC 1.1.1.381
   L-2-Amino-3-oxobutanoate + H+ → Aminoacetone + CO2  (cytosol)
   Genes: none (spontaneous)

5. Homoserine dehydrogenase (NADPH), EC 1.1.1.3
   L-Homoserine + NADP+ ⇌ L-Aspartate 4-semialdehyde + H+ + NADPH  (cytosol)
   Genes: metL [b3940] or thrA [b0002]

6. Dihydrodipicolinate synthase
   L-Aspartate 4-semialdehyde + Pyruvate → 2,3-Dihydrodipicolinate + 2 H2O + H+  (cytosol)
   Genes: dapA [b2478]

7. Dihydrodipicolinate reductase (NADPH), EC 1.3.1.26
   2,3-Dihydrodipicolinate + H+ + NADPH → NADP+ + 2,3,4,5-Tetrahydrodipicolinate  (cytosol)
   Genes: dapB [b0031]

8. Tetrahydrodipicolinate succinylase, EC 2.3.1.117
   H2O + Succinyl-CoA + 2,3,4,5-Tetrahydrodipicolinate → CoA + N-Succinyl-2-L-amino-6-oxoheptanedioate  (cytosol)
   Genes: dapD [b0166]

9. Succinyldiaminopimelate transaminase, EC 2.6.1.17
   2-Oxoglutarate + N-Succinyl-LL-2,6-diaminoheptanedioate ⇌ L-Glutamate + N-Succinyl-2-L-amino-6-oxoheptanedioate  (cytosol)
   Genes: argD [b3359]

10. Homoserine kinase, EC 2.7.1.39
   ATP + L-Homoserine → ADP + H+ + O-Phospho-L-homoserine  (cytosol)
   Genes: thrB [b0003]

11. Threonine synthase, EC 4.2.3.1
   H2O + O-Phospho-L-homoserine → Phosphate + L-Threonine  (cytosol)
   Genes: thrC [b0004]

12. Threonine aldolase
   L-Threonine → Acetaldehyde + Glycine  (cytosol)
   Genes: ltaE [b0870] or glyA [b2551]

13. Phospho-L-threonine phosphatase (periplasmic), EC 3.1.3
   H2O + L-Threonine O-3-phosphate → Phosphate + L-Threonine  (periplasm)
   Genes: aphA [b4055]

14. Succinyl-diaminopimelate desuccinylase, EC 3.5.1.18
   H2O + N-Succinyl-LL-2,6-diaminoheptanedioate → LL-2,6-Diaminoheptanedioate + Succinate  (cytosol)
   Genes: dapE [b2472]

15. Diaminopimelate epimerase, EC 5.1.1.7
   LL-2,6-Diaminoheptanedioate ⇌ Meso-2,6-Diaminoheptanedioate  (cytosol)
   Genes: dapF [b3809]

16. Diaminopimelate decarboxylase, EC 4.1.1.20
   Meso-2,6-Diaminoheptanedioate + H+ → CO2 + L-Lysine  (cytosol)
   Genes: lysA [b2838]

17. Lysine decarboxylase, EC 4.1.1.18
   H+ + L-Lysine → 1,5-Diaminopentane + CO2  (cytosol)
   Genes: ldcC [b0186] or cadA [b4131]

18. L-allo-Threonine Aldolase
   L-Allo-threonine → Acetaldehyde + Glycine  (cytosol)
   Genes: glyA [b2551] or ltaE [b0870]

Subsystem: Threonine and Lysine Metabolism